Pathway: Inositol phosphate metabolism - Listeria monocytogenes WSLC1001 (serotype 1/2a)
KEGG pathway lmow00562
Organism: Listeria monocytogenes WSLC1001 (serotype 1/2a) (Prokaryotes > Bacteria > Bacilli > Listeria)
Projected from a reference pathway through KEGG orthologs, so not all of it need apply to this organism.
Class: Metabolism > Carbohydrate metabolism

Reactions
  1D-myo-Inositol 3-phosphate => myo-Inositol. 1D-myo-Inositol 3-phosphate + H2O <=> myo-Inositol + Orthophosphate (R01187, EC 3.1.3.25). Catalysed by myo-inositol-1(or 4)-monophosphatase: AX10_13905.
  1-Phosphatidyl-D-myo-inositol => Inositol 1-phosphate. 1-Phosphatidyl-D-myo-inositol + H2O <=> Inositol 1-phosphate + 1,2-Diacyl-sn-glycerol (R03332, EC 3.1.4.3, 4.6.1.13). Catalysed by phospholipase C: AX10_09480; 1-phosphatidylinositol phosphodiesterase: AX10_09460.
  Inositol 1-phosphate => myo-Inositol. Inositol 1-phosphate + H2O <=> myo-Inositol + Orthophosphate (R01185, EC 3.1.3.25). Catalysed by myo-inositol-1(or 4)-monophosphatase: AX10_13905.
  3D-3,5/4-Trihydroxycyclohexane-1,2-dione => 5-Deoxy-D-glucuronate. 3D-3,5/4-Trihydroxycyclohexane-1,2-dione + H2O <=> 5-Deoxy-D-glucuronate (R08603, EC 3.7.1.22). Catalysed by 3D-(3,5/4)-trihydroxycyclohexane-1,2-dione acylhydrolase (decyclizing): AX10_10495.
  5-Deoxy-D-glucuronate <=> 2-Deoxy-5-keto-D-gluconic acid (R08503, EC 5.3.1.30). Catalysed by 5-deoxy-glucuronate isomerase: AX10_10485.
  2-Deoxy-5-keto-D-gluconic acid => 2-Deoxy-5-keto-D-gluconic acid 6-phosphate. 2-Deoxy-5-keto-D-gluconic acid + ATP <=> 2-Deoxy-5-keto-D-gluconic acid 6-phosphate + ADP (R05661, EC 2.7.1.92). Catalysed by 5-dehydro-2-deoxygluconokinase: AX10_10490.
  2-Deoxy-5-keto-D-gluconic acid 6-phosphate => Glycerone phosphate + 3-Oxopropanoate. 2-Deoxy-5-keto-D-gluconic acid 6-phosphate <=> 3-Oxopropanoate + Glycerone phosphate (R05378, EC 4.1.2.29). Catalysed by 6-phospho-5-dehydro-2-deoxy-D-gluconate aldolase: AX10_06850.
  3-Oxopropanoate => Acetyl-CoA. 3-Oxopropanoate + CoA + NAD+ <=> Acetyl-CoA + CO2 + NADH + H+ (R00705, EC 1.2.1.18, 1.2.1.27). Catalysed by malonate-semialdehyde dehydrogenase (acetylating) / methylmalonate-semialdehyde dehydrogenase: AX10_10480.
  3-Oxopropanoate => Acetyl-CoA. 3-Oxopropanoate + CoA + NADP+ <=> Acetyl-CoA + CO2 + NADPH + H+ (R00706, EC 1.2.1.18). Catalysed by malonate-semialdehyde dehydrogenase (acetylating) / methylmalonate-semialdehyde dehydrogenase: AX10_10480.
  Glycerone phosphate => D-Glyceraldehyde 3-phosphate. D-Glyceraldehyde 3-phosphate <=> Glycerone phosphate (R01015, EC 5.3.1.1). Catalysed by triosephosphate isomerase (TIM): AX10_06350, AX10_10280.
  myo-Inositol 4-phosphate => myo-Inositol. myo-Inositol 4-phosphate + H2O <=> myo-Inositol + Orthophosphate (R01186, EC 3.1.3.25). Catalysed by myo-inositol-1(or 4)-monophosphatase: AX10_13905.
